sma_target_model_sco_complete (kaist-sbml/gem): Porphyrin and chlorophyll metabolism
Organism: an organism or community that the file does not name
4 reactions and 9 genes.

1. Magnesium-protoporphyrin IX chelatase (R03877)
   magnesium + Protoporphyrin + H2O + ATP ⇌ 3 H+ + ADP + Phosphate + Mg-protoporphyrin IX  (cytoplasm)
   Genes: SAP1_RS26165 or SAP1_RS31550 or SAP1_RS33070

2. sirohydrochlorin cobalt-lyase (R05807)
   2 H+ + Cobalt-sirohydrochlorin ⇌ sirohydrochlorin + Co2+  (cytoplasm)
   Genes: SAP1_RS29345

3. Hemoglobin:oxygen oxidoreductase (alpha-methylene-oxydizing, hydroxylating) (R03683)
   carbon monoxide(1+) + biliverdin(2-) + FAD + Fe3+ + Globin + 3 H2O ⇌ Hemoglobin + FADH2 + 3 O2  (cytoplasm)
   Genes: SAP1_RS04930 or SAP1_RS29520 or SAP1_RS30640 or SAP1_RS17230

4. ATP:cob(I)yrinic acid-a,c-diamide Cobeta-adenosyltransferase (R05220)
   ATP + Cob(I)yrinate a,c diamide ⇌ Inorganic triphosphate + Adenosyl cobyrinate diamide  (cytoplasm)
   Genes: SAP1_RS14985